modelPP_EST (edkerk/pcSecYeastSpecies): Transport, Nuclear
Organism: Komagataella phaffii GS115
32 reactions.
The model file names no subsystems; reactions are grouped by the subsystem or pathway that their identifiers have in BiGG, VMH, KEGG or MetaCyc, so a group may be only a fragment of its pathway.

reaction | equation | compartment | EC | gene rule | PMID
ATPtn: ATP transport into nucleus | ATP [cytoplasm] ⇌ ATP [nucleus] | several | - | - | -
DUDPtn: DUDP nuclear transport | dUDP [cytoplasm] ⇌ dUDP [nucleus] | several | - | - | -
MI13456Ptn: MI13456Ptn nuclear transport | 1D-myo-Inositol 1,3,4,5,6-pentakisphosphate [cytoplasm] ⇌ 1D-myo-Inositol 1,3,4,5,6-pentakisphosphate [nucleus] | several | - | - | -
DNADtn: deamido-NAD nuclear transport | Deamino-NAD+ [cytoplasm] ⇌ Deamino-NAD+ [nucleus] | several | - | - | -
ACCOAtn: acetyl-CoA transport, nuclear | Acetyl-CoA [cytoplasm] ⇌ Acetyl-CoA [nucleus] | several | - | - | -
AKGt2n: 2-oxoglutarate nuclear transport via proton symport | H+ [cytoplasm] + 2-Oxoglutarate [cytoplasm] ⇌ H+ [nucleus] + 2-Oxoglutarate [nucleus] | several | - | - | -
CBPtn: carbamoyl phosphate nuclear transport via diffusion | Carbamoyl phosphate [cytoplasm] ⇌ Carbamoyl phosphate [nucleus] | several | - | - | -
CDPtn: CDP nuclear transport | CDP [cytoplasm] ⇌ CDP [nucleus] | several | - | - | -
COAtn: coenzyme A transport, nuclear | CoA [cytoplasm] ⇌ CoA [nucleus] | several | - | - | -
DADPtn: DADP nuclear transport | dADP [cytoplasm] ⇌ dADP [nucleus] | several | - | - | -
DCDPtn: dCDP nuclear transport | dCDP [cytoplasm] ⇌ dCDP [nucleus] | several | - | - | -
DGDPtn: dGDP nuclear transport | dGDP [cytoplasm] ⇌ dGDP [nucleus] | several | - | - | -
DUMPtn: dUMP nuclear transport | dUMP [cytoplasm] ⇌ dUMP [nucleus] | several | - | - | -
FORtrn: Formate transport, nuclear | Formate [mitochondrion] → Formate [cytoplasm] | several | - | - | -
GDPtn: GDP nuclear transport | GDP [cytoplasm] ⇌ GDP [nucleus] | several | - | - | -
GLNt2n: glutamine nuclear transport via proton symport | H+ [cytoplasm] + L-Glutamine [cytoplasm] ⇌ H+ [nucleus] + L-Glutamine [nucleus] | several | - | - | -
GLUt2n: glutamate nuclear transport via proton symport | H+ [cytoplasm] + L-Glutamate [cytoplasm] ⇌ H+ [nucleus] + L-Glutamate [nucleus] | several | - | - | -
H2O2tn: hydrogen peroxide nuclear transport | H2O2 [cytoplasm] ⇌ H2O2 [nucleus] | several | - | - | -
MINOHPtn: inositol hexakisphosphate nuclear transport (diffusion) | myo-Inositol hexakisphosphate [cytoplasm] ⇌ myo-Inositol hexakisphosphate [nucleus] | several | - | - | -
NADtn: NAD transport, nuclear through pores | NAD+ [nucleus] ⇌ NAD+ [cytoplasm] | several | - | - | -
NH4tn: ammonia nuclear transport | Ammonium [cytoplasm] ⇌ Ammonium [nucleus] | several | - | - | -
PIt2n: phosphate nuclear transport via proton symport | H+ [cytoplasm] + Phosphate [cytoplasm] ⇌ H+ [nucleus] + Phosphate [nucleus] | several | - | - | -
PTD1INOtn_SC: phosphatidyl-1D-myo-insoitol nuclear transport, yeast-specific | phosphatidyl-1D-myo-inositol, yeast-specific [cytoplasm] ⇌ phosphatidyl-1D-myo-inositol, yeast-specific [nucleus] | several | - | - | -
UMPtn: UMP nuclear transport | UMP [cytoplasm] ⇌ UMP [nucleus] | several | - | - | -
AMPtn: AMP transport via diffusion (cytosol to nucleus) | AMP [nucleus] ⇌ AMP [cytoplasm] | several | - | - | -
MI145Ptn: 1D-myo-Inositol 1,4,5-phosphate transport into nucleus | 1D-myo-Inositol 1,4,5-trisphosphate [cytoplasm] ⇌ 1D-myo-Inositol 1,4,5-trisphosphate [nucleus] | several | - | - | -
CBASPtn: N-carbomoyl-L-aspartate transport, diffusion | N-Carbamoyl-L-aspartate [nucleus] ⇌ N-Carbamoyl-L-aspartate [cytoplasm] | several | - | - | -
CO2tn: CO2 nuclear transport via diffusion | CO2 [nucleus] ⇌ CO2 [cytoplasm] | several | - | - | -
H2Otn: H2O transport, nuclear | H2O [nucleus] ⇌ H2O [cytoplasm] | several | - | - | -
HCO3tn: bicarbonate nuclear transport via diffusion | Bicarbonate [cytoplasm] ⇌ Bicarbonate [nucleus] | several | - | - | -
ASPt5n: L-aspartate nuclear transport via diffusion | L-Aspartate [nucleus] ⇌ L-Aspartate [cytoplasm] | several | - | - | -
ASPt2n: aspartate nuclear transport via proton symport | H+ [cytoplasm] + L-Aspartate [cytoplasm] ⇌ H+ [nucleus] + L-Aspartate [nucleus] | several | - | - | -